16bestgem Thalassiosira pseudonana: 1D-myo-inositol hexakisphosphate biosynthesis I (from Ins(1,4,5)P3)
Organism: Thalassiosira pseudonana
5 reactions and 3 genes.

1. ATP:1D-myo-inositol-1,4,5-trisphosphate 3-phosphotransferase (2.7.1.127-RXN)
   D-myo-inositol (1,4,5)-trisphosphate + ATP => H+ + D-myo-inositol (1,3,4,5)-tetrakisphosphate + ADP  (cytosol)
   Genes: THAPSDRAFT_8726

2. inositol-1,3,4,5-triphosphate 6-kinase, nucleus (RXN-7184)
   D-myo-inositol (1,3,4,5)-tetrakisphosphate + ATP => H+ + D-myo-inositol 1,3,4,5,6-pentakisphosphate + ADP  (cytosol)
   Genes: THAPSDRAFT_8726

3. ATP:1D-myo-inositol 1,3,4,5,6-pentakisphosphate 2-phosphotransferase (RXN-7163)
   ATP + D-myo-inositol 1,3,4,5,6-pentakisphosphate => ADP + H+ + phytate  (cytosol)
   Genes: (THAPSDRAFT_21706) or (THAPSDRAFT_21532)

4. ATP:1D-myo-inositol-1,4,5-trisphosphate 6-phosphotransferase (2.7.1.151-RXN)
   D-myo-inositol (1,4,5)-trisphosphate + ATP => H+ + D-myo-inositol (1,4,5,6)-tetrakisphosphate + ADP  (cytosol)
   Genes: THAPSDRAFT_8726

5. ATP:1D-myo-inositol-1,4,5-trisphosphate 6-phosphotransferase (RXN-7162)
   D-myo-inositol (1,4,5,6)-tetrakisphosphate + ATP => H+ + D-myo-inositol 1,3,4,5,6-pentakisphosphate + ADP  (cytosol)
   Genes: THAPSDRAFT_8726

Genes: THAPSDRAFT_8726, THAPSDRAFT_21706, THAPSDRAFT_21532